# Metabolic pathways - Edwardsiella piscicida EIB202 (part 5 of 8)
KEGG pathway etr01100
Organism: Edwardsiella piscicida EIB202 (Prokaryotes > Bacteria > Enterobacteria > Edwardsiella)
The steps and any description are KEGG's general ones. This genome's genes are matched to them by orthology.

[Further reactions]
- 2-Phosphoglycolate <=> Glycolate. 2-Phosphoglycolate + H2O <=> Glycolate + Orthophosphate (R01334, EC 3.1.3.18). Catalysed by phosphoglycolate phosphatase: ETAE_3256.
- Hydroxypyruvate <=> D-Glycerate. D-Glycerate + NADP+ <=> Hydroxypyruvate + NADPH + H+ (R01392, EC 1.1.1.79, 1.1.1.81). Catalysed by glyoxylate/hydroxypyruvate reductase: ETAE_1416.
- Uridine <=> alpha-D-Ribose 1-phosphate. Uridine + Orthophosphate <=> Uracil + alpha-D-Ribose 1-phosphate (R01876, EC 2.4.2.2, 2.4.2.3). Catalysed by uridine phosphorylase: udp (ETAE_0143), ETAE_2982; purine/pyrimidine-nucleoside phosphorylase: ETAE_1072.
- D-Ribulose 1-phosphate <=> Glycerone phosphate. D-Ribulose 1-phosphate <=> Glycerone phosphate + Glycolaldehyde (R12696, EC 4.1.2.17). Catalysed by L-fuculose-phosphate aldolase: fucA (ETAE_0293).
- beta-D-Glucuronoside <=> D-Glucuronate. H2O + beta-D-Glucuronoside <=> D-Glucuronate + Alcohol (R01478, EC 3.2.1.31). Catalysed by beta-glucuronidase: uidA (ETAE_3023).
- (GlcA)2 (GlcNAc)1 (S)1 <=> (GlcA)1 (GlcNAc)1 (S)1. G13040 + H2O <=> G09660 + D-Glucuronate (R07818, EC 3.2.1.31). Catalysed by beta-glucuronidase: uidA.
- 3,4-Dihydroxy-L-phenylalanine <=> 4,5-seco-Dopa. 3,4-Dihydroxy-L-phenylalanine + Oxygen <=> 4,5-seco-Dopa (R08836, EC 1.13.11.-). Catalysed by 4,5-DOPA dioxygenase extradiol: ETAE_0474.
- Coproporphyrin III <=> Fe-coproporphyrin III. Fe-coproporphyrin III + 2 H+ <=> Coproporphyrin III + Fe2+ (R11329, EC 4.99.1.9). Catalysed by protoporphyrin/coproporphyrin ferrochelatase: hemH.
- Nicotinate D-ribonucleotide <=> Deamino-NAD+. ATP + Nicotinate D-ribonucleotide <=> Diphosphate + Deamino-NAD+ (R03005, EC 2.7.7.18). Catalysed by nicotinate-nucleotide adenylyltransferase: nadD (ETAE_2641).
- Deamino-NAD+ <=> NAD+. ATP + Deamino-NAD+ + L-Glutamine + H2O <=> AMP + Diphosphate + NAD+ + L-Glutamate (R00257, EC 6.3.5.1). Catalysed by NAD+ synthase (glutamine-hydrolysing): nadE (ETAE_0778).
- (Z)-But-2-ene-1,2,3-tricarboxylate <=> (2S,3R)-3-Hydroxybutane-1,2,3-tricarboxylate. (2S,3R)-3-Hydroxybutane-1,2,3-tricarboxylate <=> (Z)-But-2-ene-1,2,3-tricarboxylate + H2O (R04425, EC 4.2.1.99). Catalysed by aconitate hydratase 2 / 2-methylisocitrate dehydratase: acnB.
- L-Leucine <=> 4-Methyl-2-oxopentanoate. L-Leucine + 2-Oxoglutarate <=> 4-Methyl-2-oxopentanoate + L-Glutamate (R01090, EC 2.6.1.42). Catalysed by branched-chain amino acid aminotransferase: ilvE.
- D-Fructose 6-phosphate <=> D-Mannose 6-phosphate. D-Mannose 6-phosphate <=> D-Fructose 6-phosphate (R00772, EC 5.3.1.8). Catalysed by mannose-6-phosphate isomerase: ETAE_1707.
- Oxaloacetate <=> L-Aspartate. L-Aspartate + 2-Oxoglutarate <=> Oxaloacetate + L-Glutamate (R00355, EC 2.6.1.1). Catalysed by aspartate aminotransferase: aspC.
- Pyruvate <=> L-Alanine. L-Alanine + 2-Oxoglutarate <=> Pyruvate + L-Glutamate (R00258, EC 2.6.1.2). Catalysed by alanine-synthesizing transaminase: ETAE_2391.
- N-Acetyl-L-citrulline <=> L-Citrulline. N-Acetyl-L-citrulline + H2O <=> Acetate + L-Citrulline (R09107, EC 3.5.1.16). Catalysed by acetylornithine deacetylase: argE.
- Anthraniloyl-CoA <=> 2-Methylquinolin-4-ol. Anthraniloyl-CoA + 2 Malonyl-CoA <=> 2-Methylquinolin-4-ol + 3 CO2 + 3 CoA (R12049, EC 2.3.1.-). Catalysed by acyl carrier protein: ETAE_0835, ETAE_0836, acpP (ETAE_2098).
- Indoleglycerol phosphate <=> Indole. Indoleglycerol phosphate <=> Indole + D-Glyceraldehyde 3-phosphate (R02340, EC 4.2.1.20). Catalysed by tryptophan synthase alpha chain: trpA; tryptophan synthase beta chain: trpB.
- Acetate <=> Acetyl-CoA. ATP + Acetate + CoA <=> AMP + Diphosphate + Acetyl-CoA (R00235, EC 6.2.1.1). Catalysed by acetyl-CoA synthetase: acs (ETAE_0188).
- CO2 <=> Formate. CO2 + Hydrogen <=> Formate (R12754, EC 1.17.98.5). Catalysed by formate dehydrogenase (hydrogenase) / hydrogen-dependent carbon dioxide reductase: fdhF1 (ETAE_2900), fdhF2 (ETAE_2901).
- 5,10-Methylenetetrahydrofolate <=> 5-Methyltetrahydrofolate. 5-Methyltetrahydrofolate + NAD+ <=> 5,10-Methylenetetrahydrofolate + NADH + H+ (R07168, EC 1.5.1.54). Catalysed by methylenetetrahydrofolate reductase (NADH): metF (ETAE_3485).
- L-Lysine <=> Cadaverine. L-Lysine <=> Cadaverine + CO2 (R00462, EC 4.1.1.18). Catalysed by lysine decarboxylase: cadA1 (ETAE_0284), cadA2 (ETAE_0757), cadA3 (ETAE_3006).
- Thiamin monophosphate <=> Thiamine. Thiamin monophosphate + H2O <=> Thiamine + Orthophosphate (R02135, EC 3.1.3.1, 3.1.3.100). Catalysed by alkaline phosphatase: phoA; ribosome biogenesis GTPase / thiamine phosphate phosphatase: yjeQ (ETAE_0343).
- 5,6-Dihydrouracil <=> 3-Ureidopropionate. 5,6-Dihydrouracil + H2O <=> 3-Ureidopropionate (R02269, EC 3.5.2.2). Catalysed by dihydropyrimidinase: ygeZ (ETAE_3175).
- (R)-5,6-Dihydrothymine <=> (R)-3-Ureidoisobutyrate. (R)-5,6-Dihydrothymine + H2O <=> (R)-3-Ureidoisobutyrate (R03055, EC 3.5.2.2). Catalysed by dihydropyrimidinase: ygeZ.
- 5-Hydroxyisourate <=> 5-Hydroxy-2-oxo-4-ureido-2,5-dihydro-1H-imidazole-5-carboxylate. 5-Hydroxyisourate + H2O <=> 5-Hydroxy-2-oxo-4-ureido-2,5-dihydro-1H-imidazole-5-carboxylate (R06601, EC 3.5.2.17). Catalysed by 5-hydroxyisourate hydrolase: ETAE_1057.
- L-Threonine <=> 2-Oxobutanoate. L-Threonine <=> 2-Oxobutanoate + Ammonia (R00996, EC 4.3.1.19). Catalysed by threonine dehydratase: ilvA (ETAE_0092), tdcB (ETAE_0894).
- (Gal)1 (GlcNAc)2 (S)1 <=> (Gal)1 (GlcNAc)1 (S)1. G13074 + H2O <=> G01391 + N-Acetyl-D-glucosamine (R07809, EC 3.2.1.52). Catalysed by hexosaminidase: ETAE_2611.
- (Gal)1 (GlcNAc)2 (S)2 <=> (Gal)1 (GlcNAc)1 (S)1. G13073 + H2O <=> G01391 + N-Acetyl-D-glucosamine 6-sulfate (R07810, EC 3.2.1.52). Catalysed by hexosaminidase: ETAE_2611.
- 7,8-Dihydroneopterin 3'-triphosphate <=> 6-Pyruvoyltetrahydropterin. 7,8-Dihydroneopterin 3'-triphosphate <=> 6-Pyruvoyltetrahydropterin + Triphosphate (R04286, EC 4.2.3.12). Catalysed by 6-pyruvoyltetrahydropterin/6-carboxytetrahydropterin synthase: ygcM.
- N-Acetyl-D-mannosamine <=> N-Acetyl-D-mannosamine 6-phosphate. ATP + N-Acetyl-D-mannosamine <=> ADP + N-Acetyl-D-mannosamine 6-phosphate (R02705, EC 2.7.1.60). Catalysed by N-acylmannosamine kinase: ETAE_0520, yhcI (ETAE_1383).
- N-Acetyl-D-mannosamine 6-phosphate <=> N-Acetylneuraminate 9-phosphate. N-Acetylneuraminate 9-phosphate + Orthophosphate <=> N-Acetyl-D-mannosamine 6-phosphate + Phosphoenolpyruvate + H2O (R04435, EC 2.5.1.56). Catalysed by N-acetylneuraminate synthase: neuB.
- Ammonia <=> L-Glutamine. ATP + L-Glutamate + Ammonia <=> ADP + Orthophosphate + L-Glutamine (R00253, EC 6.3.1.2). Catalysed by glutamine synthetase: glnA (ETAE_3493).
- (2R)-3-Sulfolactate <=> 3-Sulfopyruvate. (2R)-3-Sulfolactate + NAD+ <=> 3-Sulfopyruvate + NADH + H+ (R07136, EC 1.1.1.37). Catalysed by malate dehydrogenase: mdh.
- O-Phospho-L-homoserine <=> L-Threonine. O-Phospho-L-homoserine + H2O <=> L-Threonine + Orthophosphate (R01466, EC 4.2.3.1). Catalysed by threonine synthase: thrC (ETAE_0567).
- Reduced FMN <=> FMN. Reduced FMN + NAD+ <=> FMN + NADH + H+ (R05705, EC 1.5.1.41). Catalysed by NAD(P)H-flavin reductase: fre (ETAE_0158).
- 1-Dephospho-KDO2-lipid A <=> 1-PEtN-KDO2-lipid A. Phosphatidylethanolamine + 1-Dephospho-KDO2-lipid A <=> Diacylglycerol + 1-PEtN-KDO2-lipid A (R12202, EC 2.7.8.43). Catalysed by lipid A ethanolaminephosphotransferase: ETAE_1218.
- L-Serine <=> Pyruvate. L-Serine <=> Pyruvate + Ammonia (R00220, EC 4.3.1.17, 4.3.1.19). Catalysed by L-serine dehydratase: sdaA (ETAE_1842), sdaB (ETAE_2264); threonine dehydratase: ilvA, tdcB.
- 8-Amino-7-(carboxyamino)nonanoate <=> Dethiobiotin. 8-Amino-7-(carboxyamino)nonanoate + ATP <=> Dethiobiotin + ADP + Orthophosphate (R12934, EC 6.3.3.3). Catalysed by dethiobiotin synthetase: ETAE_1714, bioD.
- Decaprenol phosphate + UDP-N-acetyl-D-glucosamine <=> GlcNAc-pyrophosphoryldecaprenol. UDP-N-acetyl-D-glucosamine + Decaprenol phosphate <=> UMP + GlcNAc-pyrophosphoryldecaprenol (R12075, EC 2.7.8.35). Catalysed by UDP-GlcNAc:undecaprenyl-phosphate/decaprenyl-phosphate GlcNAc-1-phosphate transferase: rfe (ETAE_0101).
- 1D-myo-Inositol 3-phosphate <=> myo-Inositol. 1D-myo-Inositol 3-phosphate + H2O <=> myo-Inositol + Orthophosphate (R01187, EC 3.1.3.25). Catalysed by myo-inositol-1(or 4)-monophosphatase: suhB (ETAE_2819).
- 6-Phospho-D-gluconate <=> 2-Dehydro-3-deoxy-6-phospho-D-gluconate. 6-Phospho-D-gluconate <=> 2-Dehydro-3-deoxy-6-phospho-D-gluconate + H2O (R02036, EC 4.2.1.12). Catalysed by phosphogluconate dehydratase: ETAE_1451.
- (S)-Malate <=> Pyruvate + CO2. (S)-Malate + NADP+ <=> Pyruvate + CO2 + NADPH + H+ (R00216, EC 1.1.1.40). Catalysed by malate dehydrogenase (oxaloacetate-decarboxylating)(NADP+): maeB (ETAE_1122).
- Sulfite <=> Hydrogen sulfide. Hydrogen sulfide + 3 NADP+ + 3 H2O <=> Sulfite + 3 NADPH + 3 H+ (R00858, EC 1.8.1.2). Catalysed by anaerobic sulfite reductase subunit C: asrC (ETAE_1738); anaerobic sulfite reductase subunit A: asrA (ETAE_1740); anaerobic sulfite reductase subunit B: asrB (ETAE_1739).
- sn-Glycerol 3-phosphate <=> 1-Acyl-sn-glycerol 3-phosphate. sn-Glycerol 3-phosphate + Acyl-CoA <=> 1-Acyl-sn-glycerol 3-phosphate + CoA (R00851, EC 2.3.1.15). Catalysed by glycerol-3-phosphate O-acyltransferase: plsB (ETAE_0219).
- 1-Acyl-sn-glycerol 3-phosphate <=> Phosphatidate. Phosphatidate + CoA <=> 1-Acyl-sn-glycerol 3-phosphate + Acyl-CoA (R02241, EC 2.3.1.51). Catalysed by 1-acyl-sn-glycerol-3-phosphate acyltransferase: plsC (ETAE_0198).
- (S)-1-Pyrroline-5-carboxylate <=> L-Proline. L-Proline + NAD+ <=> (S)-1-Pyrroline-5-carboxylate + NADH + H+ (R01248, EC 1.5.1.2). Catalysed by pyrroline-5-carboxylate reductase: proC.
- 1,6-Anhydro-N-acetyl-beta-muramate <=> N-Acetylmuramic acid 6-phosphate. ATP + 1,6-Anhydro-N-acetyl-beta-muramate + H2O <=> ADP + N-Acetylmuramic acid 6-phosphate (R12755, EC 2.7.1.170). Catalysed by anhydro-N-acetylmuramic acid kinase: anmK (ETAE_1686).
- Prephenate <=> L-Arogenate. Oxaloacetate + L-Arogenate <=> L-Aspartate + Prephenate (R01731, EC 2.6.1.57). Catalysed by aromatic-amino-acid transaminase: ETAE_3187.
- alpha-D-Glucose 6-phosphate <=> D-Glucose 1-phosphate. D-Glucose 1-phosphate <=> alpha-D-Glucose 6-phosphate (R00959, EC 5.4.2.2). Catalysed by phosphoglucomutase: ETAE_2605.
- L-Ornithine <=> D-Ornithine (R00672, EC 5.1.1.10, 5.1.1.12). Catalysed by ornithine racemase: ETAE_3106; amino-acid racemase: ETAE_1150.
- L-Arogenate <=> L-Phenylalanine. L-Arogenate <=> L-Phenylalanine + H2O + CO2 (R00691, EC 4.2.1.51). Catalysed by chorismate mutase / prephenate dehydratase: pheA.
- N-Acetyl-D-glucosamine <=> N-Acetyl-D-glucosamine 6-phosphate. ATP + N-Acetyl-D-glucosamine <=> ADP + N-Acetyl-D-glucosamine 6-phosphate (R01201, EC 2.7.1.59). Catalysed by N-acetylglucosamine kinase: ETAE_2063.
- L-Ornithine <=> Putrescine. L-Ornithine <=> Putrescine + CO2 (R00670, EC 4.1.1.17). Catalysed by ornithine decarboxylase: speF (ETAE_0260), ETAE_3004.
- UDP-glucuronate <=> UDP-D-galacturonate (R01385, EC 5.1.3.6). Catalysed by UDP-glucuronate 4-epimerase: ETAE_1203.
- Hexadecanoic acid <=> Palmitoyl-CoA. ATP + Hexadecanoic acid + CoA <=> AMP + Palmitoyl-CoA + Diphosphate (R01280, EC 6.2.1.3). Catalysed by long-chain-fatty-acid---CoA ligase: ETAE_0624, fadD (ETAE_1459).
- Ubiquinone + NADH + H+ => Ubiquinol + NAD+. Ubiquinone + NADH + H+ + 4 H+ <=> Ubiquinol + NAD+ + 4 H+ (R11945, EC 7.1.1.2). Catalysed by NADH-quinone oxidoreductase subunit A: nuoA (ETAE_2385); NADH-quinone oxidoreductase subunit B: nuoB (ETAE_2384); NADH-quinone oxidoreductase subunit E: nuoE (ETAE_2382); NADH-quinone oxidoreductase subunit F: nuoF (ETAE_2381); NADH-quinone oxidoreductase subunit G: nuoG (ETAE_2380); NADH-quinone oxidoreductase subunit H: nuoH (ETAE_2379); NADH-quinone oxidoreductase subunit I: nuoI (ETAE_2378); NADH-quinone oxidoreductase subunit J: nuoJ (ETAE_2377); NADH-quinone oxidoreductase subunit K: nuoK (ETAE_2376); NADH-quinone oxidoreductase subunit L: nuoL (ETAE_2375); NADH-quinone oxidoreductase subunit M: nuoM (ETAE_2374); NADH-quinone oxidoreductase subunit N: nuoN (ETAE_2373); NADH-quinone oxidoreductase subunit C/D: nuoD (ETAE_2383).
- D-Ribose 5-phosphate <=> 5-Phospho-alpha-D-ribose 1-diphosphate. ATP + D-Ribose 5-phosphate <=> AMP + 5-Phospho-alpha-D-ribose 1-diphosphate (R01049, EC 2.7.6.1). Catalysed by ribose-phosphate pyrophosphokinase: prsA (ETAE_1402).
- 2-Oxoadipate <=> Glutaryl-CoA. 2-Oxoadipate + CoA + NAD+ <=> Glutaryl-CoA + CO2 + NADH + H+ (R01933, EC 1.2.1.-). Catalysed by dihydrolipoyl dehydrogenase: lpdA, ETAE_3478; 2-oxoglutarate dehydrogenase E2 component (dihydrolipoamide succinyltransferase): sucB.
- Malonyl-[acyl-carrier protein] + Hexadecanoyl-[acp] <=> 3-Oxostearoyl-[acp]. Hexadecanoyl-[acp] + Malonyl-[acyl-carrier protein] <=> 3-Oxostearoyl-[acp] + Acyl-carrier protein + CO2 (R07762, EC 2.3.1.179, 2.3.1.41). Catalysed by 3-oxoacyl-[acyl-carrier-protein] synthase I: ETAE_0826, ETAE_2421; 3-oxoacyl-[acyl-carrier-protein] synthase II: fabF1, fabF2.
- 3-Oxostearoyl-[acp] <=> (3R)-3-Hydroxyoctadecanoyl-[acyl-carrier protein]. 3-Oxostearoyl-[acp] + NADPH + H+ <=> (3R)-3-Hydroxyoctadecanoyl-[acyl-carrier protein] + NADP+ (R07763, EC 1.1.1.100). Catalysed by 3-oxoacyl-[acyl-carrier protein] reductase: fabG1, fabG2, fabG3.
- (3R)-3-Hydroxyoctadecanoyl-[acyl-carrier protein] <=> (2E)-Octadecenoyl-[acp]. (3R)-3-Hydroxyoctadecanoyl-[acyl-carrier protein] <=> (2E)-Octadecenoyl-[acp] + H2O (R07764, EC 2.3.1.-, 4.2.1.-). Catalysed by 3-hydroxyacyl-[acyl-carrier-protein] dehydratase: fabZ.
- Octanoic acid <=> [Lipoyl-carrier protein E2]-N6-octanoyl-L-lysine. ATP + Octanoic acid + Lipoyl-carrier protein E2 <=> [Lipoyl-carrier protein E2]-N6-octanoyl-L-lysine + AMP + Diphosphate (R12429, EC 6.3.1.20). Catalysed by lipoate---protein ligase: lplA (ETAE_1804).
- CoA <=> Acyl-carrier protein. CoA + Apo-[acyl-carrier protein] <=> Adenosine 3',5'-bisphosphate + Acyl-carrier protein (R01625, EC 2.7.8.7). Catalysed by holo-[acyl-carrier protein] synthase: acpS (ETAE_2718); enterobactin synthetase component D / holo-[acyl-carrier protein] synthase: ETAE_2024.
- Acyl-carrier protein <=> Pantetheine 4'-phosphate. Acyl-carrier protein + H2O <=> Pantetheine 4'-phosphate + Apo-[acyl-carrier protein] (R01623, EC 3.1.4.14). Catalysed by acyl carrier protein phosphodiesterase: ETAE_0957.
- Pantetheine 4'-phosphate <=> Dephospho-CoA. Dephospho-CoA + H2O <=> Pantetheine 4'-phosphate + AMP (R03036, EC 3.6.1.9). Catalysed by nucleoside triphosphate diphosphatase: mazG (ETAE_2713).
- Butanoyl-CoA <=> Acetoacetyl-CoA. Butanoyl-CoA + Acetoacetate <=> Butanoic acid + Acetoacetyl-CoA (R01365, EC 2.8.3.9). Catalysed by acetate CoA/acetoacetate CoA-transferase alpha subunit: atoD (ETAE_2012), pcaI (ETAE_2119); acetate CoA/acetoacetate CoA-transferase beta subunit: atoA1 (ETAE_2013), atoA2 (ETAE_2120).
- Acetoacetyl-CoA <=> Acetoacetate. Acetoacetyl-CoA + Acetate <=> Acetoacetate + Acetyl-CoA (R01359, EC 2.8.3.8). Catalysed by acetate CoA/acetoacetate CoA-transferase alpha subunit: atoD, pcaI; acetate CoA/acetoacetate CoA-transferase beta subunit: atoA1, atoA2.
- Crotonoyl-CoA <=> Butanoyl-CoA. Butanoyl-CoA + NAD+ <=> Crotonoyl-CoA + NADH + H+ (R01171, EC 1.3.1.44). Catalysed by enoyl-[acyl-carrier protein] reductase / trans-2-enoyl-CoA reductase (NAD+): ETAE_1876.
- Propanoyl-CoA <=> Propanoyl phosphate. Propanoyl-CoA + Orthophosphate <=> Propanoyl phosphate + CoA (R00921, EC 2.3.1.8). Catalysed by phosphate acetyltransferase: pta.
- Fumarate <=> L-Aspartate. L-Aspartate <=> Fumarate + Ammonia (R00490, EC 4.3.1.1). Catalysed by aspartate ammonia-lyase: aspA (ETAE_0311).
- L-Glutamate <=> L-Glutamine. L-Glutamine + H2O <=> L-Glutamate + Ammonia (R00256, EC 3.5.1.2, 6.3.5.5). Catalysed by glutaminase: yneH (ETAE_0268), ybaS (ETAE_2866); carbamoyl-phosphate synthase large subunit: carB; carbamoyl-phosphate synthase small subunit: carA.
- L-Glutamate <=> D-Glutamate (R00260, EC 5.1.1.3). Catalysed by glutamate racemase: ETAE_3466.
- 2-Oxoglutarate <=> L-Glutamate. 2 L-Glutamate + NADP+ <=> L-Glutamine + 2-Oxoglutarate + NADPH + H+ (R00114, EC 1.4.1.13). Catalysed by glutamate synthase (NADPH) large chain: gltB; glutamate synthase (NADPH) small chain: gltD.
- L-Glutamate <=> (S)-1-Pyrroline-5-carboxylate. (S)-1-Pyrroline-5-carboxylate + NAD+ + 2 H2O <=> L-Glutamate + NADH + H+ (R00707, EC 1.2.1.88). Catalysed by RHH-type transcriptional regulator, proline utilization regulon repressor / proline dehydrogenase / delta 1-pyrroline-5-carboxylate dehydrogenase: putA.
- Glyoxylate <=> Glycolate. Glycolate + NADP+ <=> Glyoxylate + NADPH + H+ (R00465, EC 1.1.1.79). Catalysed by glyoxylate/hydroxypyruvate reductase: ETAE_1416.
- (4R)-4-Hydroxy-2-oxoglutarate <=> L-erythro-4-Hydroxyglutamate. L-erythro-4-Hydroxyglutamate + 2-Oxoglutarate <=> (4R)-4-Hydroxy-2-oxoglutarate + L-Glutamate (R05052, EC 2.6.1.1). Catalysed by aspartate aminotransferase: aspC.
- L-erythro-4-Hydroxyglutamate <=> L-1-Pyrroline-3-hydroxy-5-carboxylate. L-1-Pyrroline-3-hydroxy-5-carboxylate + NAD+ + 2 H2O <=> L-erythro-4-Hydroxyglutamate + NADH + H+ (R04444, EC 1.2.1.88). Catalysed by RHH-type transcriptional regulator, proline utilization regulon repressor / proline dehydrogenase / delta 1-pyrroline-5-carboxylate dehydrogenase: putA.
- L-erythro-4-Hydroxyglutamate <=> L-1-Pyrroline-3-hydroxy-5-carboxylate. L-1-Pyrroline-3-hydroxy-5-carboxylate + NADP+ + 2 H2O <=> L-erythro-4-Hydroxyglutamate + NADPH + H+ (R04445, EC 1.2.1.88). Catalysed by RHH-type transcriptional regulator, proline utilization regulon repressor / proline dehydrogenase / delta 1-pyrroline-5-carboxylate dehydrogenase: putA.
- L-erythro-4-Hydroxyglutamate <=> L-4-Hydroxyglutamate semialdehyde. L-erythro-4-Hydroxyglutamate + NADH + H+ <=> L-4-Hydroxyglutamate semialdehyde + NAD+ + H2O (R05051, EC 1.2.1.88). Catalysed by RHH-type transcriptional regulator, proline utilization regulon repressor / proline dehydrogenase / delta 1-pyrroline-5-carboxylate dehydrogenase: putA.
- Pyridoxine <=> Pyridoxine phosphate. ATP + Pyridoxine <=> ADP + Pyridoxine phosphate (R01909, EC 2.7.1.35). Catalysed by pyridoxine kinase: pdxK (ETAE_1691).
- Pyridoxine <=> Pyridoxine phosphate. Pyridoxine + Orthophosphate <=> Pyridoxine phosphate + H2O (R01911, EC 3.1.3.74). Catalysed by sugar-phosphatase / pyridoxal phosphatase: ETAE_3342.
- Glycine <=> L-2-Amino-3-oxobutanoic acid. Acetyl-CoA + Glycine <=> CoA + L-2-Amino-3-oxobutanoic acid (R00371, EC 2.3.1.29). Catalysed by glycine C-acetyltransferase: kbl (ETAE_0084).
- Glycine <=> L-Threonine. L-Threonine <=> Glycine + Acetaldehyde (R00751, EC 4.1.2.48). Catalysed by threonine aldolase: ltaA (ETAE_2221).
- L-Threonine <=> L-2-Amino-3-oxobutanoic acid. L-Threonine + NAD+ <=> L-2-Amino-3-oxobutanoic acid + NADH + H+ (R01465, EC 1.1.1.103). Catalysed by threonine 3-dehydrogenase: tdh (ETAE_0085).
- Ammonia <=> Hydroxylamine. Ammonia + NAD+ + H2O <=> Hydroxylamine + NADH + H+ (R00143, EC 1.7.99.1). Catalysed by hydroxylamine reductase: ETAE_2215.
- Ammonia <=> Carbamoyl phosphate. ATP + Ammonia + HCO3- <=> ADP + Carbamoyl phosphate + H2O (R00150, EC 2.7.2.2). Catalysed by carbamate kinase: yqeA (ETAE_3174).
- L-Aspartate <=> D-Aspartate (R00491, EC 5.1.1.13). Catalysed by aspartate racemase: ETAE_0921.
- Acetate <=> Acetyl adenylate. ATP + Acetate <=> Diphosphate + Acetyl adenylate (R00316, EC 6.2.1.1). Catalysed by acetyl-CoA synthetase: acs.
- Acetyl adenylate <=> Acetyl-CoA. Acetyl adenylate + CoA <=> AMP + Acetyl-CoA (R00236, EC 6.2.1.1). Catalysed by acetyl-CoA synthetase: acs.
- (R)-Lactate <=> Methylglyoxal. (R)-Lactate <=> Methylglyoxal + H2O (R09796, EC 4.2.1.130). Catalysed by D-lactate dehydratase / protein deglycase: hchA (ETAE_2048).
- Acetyl phosphate <=> Acetate. Acetyl phosphate + H2O <=> Acetate + Orthophosphate (R00317, EC 3.6.1.7). Catalysed by acylphosphatase: ETAE_1280.
- Pyruvate <=> Acetyl-CoA. Acetyl-CoA + Formate <=> CoA + Pyruvate (R00212, EC 2.3.1.54). Catalysed by formate C-acetyltransferase: tdcE (ETAE_0897), pflB (ETAE_2182).
- Pyruvate <=> (R)-Lactate. (R)-Lactate + NAD+ <=> Pyruvate + NADH + H+ (R00704, EC 1.1.1.28). Catalysed by D-lactate dehydrogenase (quinone): dld (ETAE_1048); D-lactate dehydrogenase: ldhA (ETAE_1771).
- Pyruvate <=> L-Cysteine. L-Cysteine + H2O <=> Hydrogen sulfide + Pyruvate + Ammonia (R00782, EC 4.4.1.1, 4.4.1.13). Catalysed by cystathionine gamma-lyase: metB; cysteine-S-conjugate beta-lyase: ETAE_1055; cysteine-S-conjugate beta-lyase: ETAE_0972, ETAE_1428.
- L-Cystine <=> Thiocysteine. L-Cystine + H2O <=> Pyruvate + Ammonia + Thiocysteine (R02408, EC 4.4.1.1, 4.4.1.13). Catalysed by cystathionine gamma-lyase: metB; cysteine-S-conjugate beta-lyase: ETAE_1055; cysteine-S-conjugate beta-lyase: ETAE_0972, ETAE_1428.
- L-Cysteate <=> 3-Sulfopyruvate. L-Cysteate + 2-Oxoglutarate <=> 3-Sulfopyruvate + L-Glutamate (R02433, EC 2.6.1.1). Catalysed by aspartate aminotransferase: aspC.
- D-Alanine <=> D-Alanyl-D-alanine. ATP + 2 D-Alanine <=> ADP + Orthophosphate + D-Alanyl-D-alanine (R01150, EC 6.3.2.4). Catalysed by D-alanine-D-alanine ligase: ddl (ETAE_0639), ETAE_3371.
- Pyruvate <=> Mercaptopyruvate. Mercaptopyruvate + Thioredoxin <=> Hydrogen sulfide + Pyruvate + Thioredoxin disulfide (R03105, EC 2.8.1.2). Catalysed by thiosulfate/3-mercaptopyruvate sulfurtransferase: sseA (ETAE_1861).
- L-Cysteine <=> D-Cysteine (R00903, EC 5.1.1.10). Catalysed by amino-acid racemase: ETAE_1150.
- 3-Sulfinylpyruvate <=> 3-Sulfino-L-alanine. 3-Sulfino-L-alanine + 2-Oxoglutarate <=> 3-Sulfinylpyruvate + L-Glutamate (R02619, EC 2.6.1.1). Catalysed by aspartate aminotransferase: aspC.
- L-Cysteine + [Enzyme]-cysteine <=> [Enzyme]-S-sulfanylcysteine. [Enzyme]-cysteine + L-Cysteine <=> [Enzyme]-S-sulfanylcysteine + L-Alanine (R07460, EC 2.8.1.7). Catalysed by cysteine desulfurase: nifS (ETAE_2815).
- 3-Sulfino-L-alanine <=> Hypotaurine. 3-Sulfino-L-alanine <=> Hypotaurine + CO2 (R02466, EC 4.1.1.15). Catalysed by glutamate decarboxylase: gadB2.
- Taurine <=> L-Cysteate. L-Cysteate <=> Taurine + CO2 (R01682, EC 4.1.1.15). Catalysed by glutamate decarboxylase: gadB2.
- Pyruvate <=> (R)-Lactate. (R)-Lactate + Quinone <=> Pyruvate + Hydroquinone (R11591, EC 1.1.5.12). Catalysed by D-lactate dehydrogenase (quinone): dld.
- Mercaptopyruvate <=> L-Cysteine. L-Cysteine + 2-Oxoglutarate <=> Mercaptopyruvate + Glutamate (R00896, EC 2.6.1.1). Catalysed by aspartate aminotransferase: aspC.
- Methylglyoxal <=> Hydroxyacetone. Methylglyoxal + NADPH + H+ <=> Hydroxyacetone + NADP+ (R02528, EC 1.1.1.-). Catalysed by NADP-dependent alcohol dehydrogenase: ETAE_0240, ETAE_1334.
- Phosphoenolpyruvate <=> Pyruvate. Nucleoside triphosphate + Pyruvate <=> NDP + Phosphoenolpyruvate (R02320, EC 2.7.1.40). Catalysed by pyruvate kinase: ETAE_1447, pykF.
- L-Threonine <=> L-Threonine O-3-phosphate. L-Threonine + ATP <=> L-Threonine O-3-phosphate + ADP (R06531, EC 2.7.1.177). Catalysed by L-threonine kinase: ETAE_2006.
- L-Threonine O-3-phosphate <=> D-1-Aminopropan-2-ol O-phosphate. L-Threonine O-3-phosphate <=> D-1-Aminopropan-2-ol O-phosphate + CO2 (R06530, EC 4.1.1.81). Catalysed by threonine-phosphate decarboxylase: cobD (ETAE_1849).
- 2-Oxoglutarate <=> Succinyl-CoA. 2-Oxoglutarate + CoA + NAD+ <=> Succinyl-CoA + CO2 + NADH + H+ (R08549, EC 1.2.1.105). Catalysed by 2-oxoglutarate dehydrogenase E1 component: sucA; dihydrolipoyl dehydrogenase: lpdA, ETAE_3478; 2-oxoglutarate dehydrogenase E2 component (dihydrolipoamide succinyltransferase): sucB.
- D-Glutamate <=> D-Glutamine. D-Glutamine + H2O <=> D-Glutamate + Ammonia (R01579, EC 3.5.1.2). Catalysed by glutaminase: yneH, ybaS.
- L-Glutamine <=> D-Glutamine (R00579, EC 5.1.1.10). Catalysed by amino-acid racemase: ETAE_1150.
- Long-chain acyl-[acyl-carrier protein] <=> 5'-Methylthioadenosine. Acyl-[acyl-carrier protein] + S-Adenosyl-L-methionine <=> Acyl-carrier protein + 5'-Methylthioadenosine + N-Acyl-L-homoserine lactone (R08940, EC 2.3.1.184). Catalysed by acyl homoserine lactone synthase: ETAE_2594.
- Succinate semialdehyde <=> 2,4-Dihydroxyhept-2-enedioate. Succinate semialdehyde + Pyruvate <=> 2,4-Dihydroxyhept-2-enedioate (R01647, EC 4.1.2.52). Catalysed by 4-hydroxy-2-oxoheptanedioate aldolase: ETAE_1967.
- (9Z,12Z,15Z)-Octadecatrienoic acid <=> Phosphatidylcholine. Phosphatidylcholine + H2O <=> 1-Acyl-sn-glycero-3-phosphocholine + (9Z,12Z,15Z)-Octadecatrienoic acid (R07859, EC 3.1.1.4). Catalysed by phospholipase A1/A2: pldA (ETAE_0130).
- (9Z,12Z,15Z)-Octadecatrienoic acid <=> Phosphatidylcholine. Phosphatidylcholine + H2O <=> 2-Acyl-sn-glycero-3-phosphocholine + (9Z,12Z,15Z)-Octadecatrienoic acid (R07860, EC 3.1.1.32). Catalysed by phospholipase A1/A2: pldA.
- D-Phenylalanine <=> Phenylpyruvate. D-Phenylalanine + H2O + Quinone <=> Phenylpyruvate + Ammonia + Hydroquinone (R01374, EC 1.4.5.1). Catalysed by D-amino-acid dehydrogenase: dadA (ETAE_1474).
- L-Phenylalanine <=> 2-Phenylacetamide. L-Phenylalanine + Oxygen <=> 2-Phenylacetamide + CO2 (R00698, EC 1.11.1.21). Catalysed by catalase-peroxidase: ETAE_0889.
- Mandelonitrile <=> Prunasin. Prunasin + H2O <=> Mandelonitrile + D-Glucose (R02558, EC 3.2.1.21). Catalysed by beta-glucosidase: ETAE_0020, bglX (ETAE_2371), ETAE_2863.
- Prunasin <=> Amygdalin. Prunasin + D-Glucose <=> Amygdalin + H2O (R02985, EC 3.2.1.21). Catalysed by beta-glucosidase: ETAE_0020, bglX, ETAE_2863.
- Quercetin <=> Isoquercitrin. Isoquercitrin + H2O <=> Quercetin + beta-D-Glucose (R13065, EC 3.2.1.21). Catalysed by beta-glucosidase: ETAE_0020, bglX, ETAE_2863.
- 4-Coumaryl alcohol <=> p-Hydroxyphenyl lignin (R04007, EC 1.11.1.21). Catalysed by catalase-peroxidase: ETAE_0889.
- Coniferyl alcohol <=> Guaiacyl lignin (R02596, EC 1.11.1.21). Catalysed by catalase-peroxidase: ETAE_0889.
- Sinapyl alcohol <=> Syringyl lignin (R03919, EC 1.11.1.21). Catalysed by catalase-peroxidase: ETAE_0889.
- Itaconate <=> Itaconyl-CoA. ATP + Itaconate + CoA <=> ADP + Orthophosphate + Itaconyl-CoA (R02404, EC 6.2.1.5). Catalysed by succinyl-CoA synthetase alpha subunit: sucD; succinyl-CoA synthetase beta subunit: sucC.
- Glycerone phosphate <=> Methylglyoxal. Glycerone phosphate <=> Methylglyoxal + Orthophosphate (R01016, EC 4.2.3.3). Catalysed by methylglyoxal synthase: mgsA (ETAE_1275).
- D-Ribulose 5-phosphate <=> D-Ribulose. ATP + D-Ribulose <=> ADP + D-Ribulose 5-phosphate (R01526, EC 2.7.1.47). Catalysed by D-ribulokinase: ETAE_3361.
- GTP <=> GMP. GTP + H2O <=> GMP + Diphosphate (R00426, EC 3.6.1.9). Catalysed by nucleoside triphosphate diphosphatase: mazG.
- GTP <=> Guanosine 3'-diphosphate 5'-triphosphate. ATP + GTP <=> AMP + Guanosine 3'-diphosphate 5'-triphosphate (R00429, EC 2.7.6.5). Catalysed by GTP pyrophosphokinase: relA (ETAE_2714); GTP diphosphokinase / guanosine-3',5'-bis(diphosphate) 3'-diphosphatase: spoT (ETAE_0029).
- Guanosine 3'-diphosphate 5'-triphosphate <=> Guanosine 3',5'-bis(diphosphate). Guanosine 3'-diphosphate 5'-triphosphate + H2O <=> Guanosine 3',5'-bis(diphosphate) + Orthophosphate (R03409, EC 3.6.1.11, 3.6.1.40). Catalysed by exopolyphosphatase / guanosine-5'-triphosphate,3'-diphosphate pyrophosphatase: gppA (ETAE_0097), ppx (ETAE_1082).
- Guanosine 3',5'-bis(diphosphate) <=> GDP. Guanosine 3',5'-bis(diphosphate) + H2O <=> GDP + Diphosphate (R00336, EC 3.1.7.2). Catalysed by GTP diphosphokinase / guanosine-3',5'-bis(diphosphate) 3'-diphosphatase: spoT.
- GDP <=> GTP. GTP + Pyruvate <=> GDP + Phosphoenolpyruvate (R00430, EC 2.7.1.40). Catalysed by pyruvate kinase: ETAE_1447, pykF.
- GTP <=> 3',5'-Cyclic GMP. GTP <=> 3',5'-Cyclic GMP + Diphosphate (R00434, EC 4.6.1.1). Catalysed by adenylate cyclase, class 1: cyaA (ETAE_0119).
- 3',5'-Cyclic GMP <=> GMP. 3',5'-Cyclic GMP + H2O <=> GMP (R01234, EC 3.1.4.17). Catalysed by 3',5'-cyclic-nucleotide phosphodiesterase: ETAE_2596.
- GMP <=> Guanosine. ATP + Guanosine <=> ADP + GMP (R01228, EC 2.7.1.73). Catalysed by inosine kinase: ETAE_1027.
- Guanine <=> GMP. GMP + Diphosphate <=> Guanine + 5-Phospho-alpha-D-ribose 1-diphosphate (R01229, EC 2.4.2.22, 2.4.2.8). Catalysed by hypoxanthine phosphoribosyltransferase: hpt (ETAE_0670); xanthine phosphoribosyltransferase: gpt (ETAE_0793).
- Xanthine <=> Xanthosine 5'-phosphate. Xanthosine 5'-phosphate + Diphosphate <=> Xanthine + 5-Phospho-alpha-D-ribose 1-diphosphate (R02142, EC 2.4.2.22, 2.4.2.8). Catalysed by hypoxanthine phosphoribosyltransferase: hpt; xanthine phosphoribosyltransferase: gpt.
- Xanthosine 5'-phosphate <=> Xanthosine. Xanthosine 5'-phosphate + H2O <=> Xanthosine + Orthophosphate (R02719, EC 3.1.3.5). Catalysed by 5'-nucleotidase: nagD; 5'/3'-nucleotidase: surE; 5'-nucleotidase / UDP-sugar diphosphatase: ETAE_1034.
- Xanthosine <=> Xanthine. Xanthosine + Orthophosphate <=> Xanthine + alpha-D-Ribose 1-phosphate (R02297, EC 2.4.2.1). Catalysed by purine-nucleoside phosphorylase: xapA; purine-nucleoside phosphorylase: deoD; purine/pyrimidine-nucleoside phosphorylase: ETAE_1072.
- dGTP <=> dGMP. dGTP + H2O <=> dGMP + Diphosphate (R01855, EC 3.6.1.-). Catalysed by XTP/dITP diphosphohydrolase: yggV (ETAE_0272).
- dGTP <=> Deoxyguanosine. dGTP + H2O <=> Deoxyguanosine + Triphosphate (R01856, EC 3.1.5.1). Catalysed by dGTPase: ETAE_2772.
- Deoxyguanosine <=> dGMP. dGMP + H2O <=> Deoxyguanosine + Orthophosphate (R01968, EC 3.1.3.5, 3.1.3.89). Catalysed by 5'-nucleotidase: nagD; 5'/3'-nucleotidase: surE; 5'-deoxynucleotidase: ETAE_2392; 5'-nucleotidase / UDP-sugar diphosphatase: ETAE_1034.
- Deoxyguanosine <=> Guanine. Deoxyguanosine + Orthophosphate <=> Guanine + 2-Deoxy-D-ribose 1-phosphate (R01969, EC 2.4.2.1). Catalysed by purine-nucleoside phosphorylase: xapA; purine-nucleoside phosphorylase: deoD.
- GTP <=> dGTP. GTP + Formate <=> dGTP + CO2 + H2O (R11633, EC 1.1.98.6). Catalysed by ribonucleoside-triphosphate reductase (formate): nrdD (ETAE_0423).
- Dihydrofolate <=> Folate. Dihydrofolate + NAD+ <=> Folate + NADH + H+ (R02235, EC 1.5.1.3). Catalysed by dihydrofolate reductase: folA.
- Folate <=> Tetrahydrofolate. Tetrahydrofolate + 2 NAD+ <=> Folate + 2 NADH + 2 H+ (R00937, EC 1.5.1.3). Catalysed by dihydrofolate reductase: folA.
- Tetrahydrofolate <=> 10-Formyltetrahydrofolate. 10-Formyltetrahydrofolate + H2O <=> Formate + Tetrahydrofolate (R00944, EC 3.5.1.10). Catalysed by formyltetrahydrofolate deformylase: purU (ETAE_1499).
- Folinic acid <=> 5,10-Methenyltetrahydrofolate. ATP + Folinic acid + H+ <=> ADP + Orthophosphate + 5,10-Methenyltetrahydrofolate (R02301, EC 6.3.3.2). Catalysed by 5-formyltetrahydrofolate cyclo-ligase: ETAE_2948.
- Tetrahydrofolate <=> 10-Formyltetrahydrofolate. L-Methionyl-tRNA + 10-Formyltetrahydrofolate <=> Tetrahydrofolate + N-Formylmethionyl-tRNA (R03940, EC 2.1.2.9). Catalysed by methionyl-tRNA formyltransferase: ETAE_3200.
- Tetrahydrofolate <=> 5,10-Methenyltetrahydrofolate. 5'-Phosphoribosylglycinamide + 5,10-Methenyltetrahydrofolate + H2O <=> 5'-Phosphoribosyl-N-formylglycinamide + Tetrahydrofolate (R04326, EC 2.1.2.2). Catalysed by phosphoribosylglycinamide formyltransferase 1: purN.
- Folate <=> Tetrahydrofolate. Tetrahydrofolate + 2 NADP+ <=> Folate + 2 NADPH + 2 H+ (R00940, EC 1.5.1.3). Catalysed by dihydrofolate reductase: folA.
- Dihydrofolate <=> Folate. Dihydrofolate + NADP+ <=> Folate + NADPH + H+ (R02236, EC 1.5.1.3). Catalysed by dihydrofolate reductase: folA.
